2702.509 (emmamglass/bacterialvaginosis_interactions), a genome-scale metabolic model of Gardnerella vaginalis: subsystems with one or two reactions
The model file names no subsystems; reactions are grouped by the subsystem or pathway that their identifiers have in BiGG, VMH, KEGG or MetaCyc, so a group may be only a fragment of its pathway.
Gene identifiers with a prefix, such as gva:HMPREF0424_1220, appear to be sequence matches in KEGG and can belong to other species.

1. Tyrosine Transaminase, EC 2.6.1.1, 2.6.1.5, 2.6.1.57
   L-Tyrosine + 2-Oxoglutarate <-> p-hydroxyphenylpyruvate + L-Glutamate  (cytosol)
   Genes: gva:HMPREF0424_1220 or gva:HMPREF0424_0235
2. rxn04673, EC 2.5.1.-
   1-4-Dihydroxy-2-naphthoate + Phytyl diphosphate -> Demethylphylloquinone + CO2 + PPi + 2 H+  (cytosol)
   Genes: gva:HMPREF0424_0615
Subsystem: Ubiquinone and other terpenoid-quinone biosynthesis

1. ATP:carbamate phosphotransferase, EC 2.7.2.2
   Carbamate + ATP <-> ADP + Carbamoylphosphate  (cytosol)
   Genes: gva:HMPREF0424_0918 or haxi:HAALTHF_04080n or ome:OLMES_5582 or gva:HMPREF0424_0917
2. reduced ferredoxin:dinitrogen oxidoreductase (ATP-hydrolysing), EC 1.18.6.1
   N2 + 16 H2O + 16 ATP + 8 Reducedferredoxin <-> H2 + 16 ADP + 16 Phosphate + 2 NH3 + 6 H+ + 8 Oxidizedferredoxin  (cytosol)
   Genes: con:TQ29_04800
Subsystem: Nitrogen metabolism

1. ALAR, EC 5.1.1.1
   L-Alanine <-> D-Alanine  (cytosol)
   Genes: rrs:RoseRS_2559 or gva:HMPREF0424_1052 or cms:CMS0521
2. ALAALAr, EC 6.3.2.4
   ATP + 2 D-Alanine -> ADP + Phosphate + H+ + Ala-Ala  (cytosol)
   Genes: gva:HMPREF0424_1233
Subsystem: D-Alanine metabolism

1. GDPmannose:dolichyl-phosphate O-beta-D-mannosyltransferase, EC 2.4.1.83
   GDP-mannose + Dolichyl phosphate + H+ <-> Dolichyl phosphate D-mannose + GDP  (cytosol)
   Genes: nph:NP_4658A or nsr:NS506_07821
Subsystem: N-Glycan biosynthesis

1. rxn07486, EC 2.7.1.69
   L-Ascorbate + Protein N-pros-phosphohistidine <-> L-Ascorbate 6-phosphate + Protein histidine  (cytosol)
   Genes: gva:HMPREF0424_0633
Subsystem: Ascorbate and aldarate metabolism

1. 1D-myo-Inositol 1-phosphate phosphohydrolase, EC 3.1.3.25
   Inositol 1-phosphate + H2O -> L-Inositol + Phosphate  (cytosol)
   Genes: gva:HMPREF0424_0896
2. 1D-myo-Inositol 4-phosphate phosphohydrolase, EC 3.1.3.25
   Inositol 4-phosphate + H2O -> Phosphate + L-Inositol  (cytosol)
   Genes: gva:HMPREF0424_0896
Subsystem: Inositol phosphate metabolism

1. Glu-Trna(Gln):L-Glutamine Amido-Ligase(Adp-Forming), EC 6.3.5.7
   Glu-tRNA(Gln) + H2O + ATP + L-Glutamine <-> Gln-tRNA(Gln) + ADP + Phosphate + L-Glutamate + H+  (cytosol)
   Genes: gvg:HMPREF0421_20063 or gvg:HMPREF0421_20065 or nac:AQV86_03005 or gvh:HMPREF9231_1346
2. Asp-tRNA(Asn):L-glutamine amido-ligase (ADP-forming), EC 6.3.5.6
   Asn-tRNA(Asn) + ADP + Phosphate + L-Glutamate + 2 H+ <-> Asp-tRNA(Asn) + H2O + ATP + L-Glutamine  (cytosol)
   Genes: gvg:HMPREF0421_20063 or gvg:HMPREF0421_20065 or nac:AQV86_03005 or gvh:HMPREF9231_1346
Subsystem: Aminoacyl-tRNA biosynthesis

1. Beta-D-Glucosyl-2-Coumarinate Glucohydrolase, EC 3.2.1.21
   beta-D-Glucosyl-2-coumarinate + H2O <-> beta-D-Glucose + 2-Coumarinate  (cytosol)
   Genes: now:GBF35_11770
Subsystem: Phenylpropanoid biosynthesis

1. 5-Amino-2-oxopentanoate:2-oxoglutarate aminotransferase, EC 2.6.1.9
   imidazole acetol-phosphate + L-Glutamate <-> L-histidinol-phosphate + 2-Oxoglutarate  (cytosol)
   Genes: gva:HMPREF0424_0235
Subsystem: Histidine metabolism

1. O3-Acetyl-L-serine acetate-lyase (adding hydrogen sulfide), EC 2.5.1.47
   O-Acetyl-L-serine + Selenide <-> Selenocysteine + Acetate  (cytosol)
   Genes: gvg:HMPREF0421_21031 or pfla:Pflav_073950
Subsystem: superpathway of seleno-compound metabolism

1. Acrylamidase, EC 3.5.1.4
   Acrylamide + H2O -> Acrylate + NH3  (cytosol)
   Genes: lagg:B0E33_10030 or vei:Veis_0353
Subsystem: Styrene degradation

1. Indole Acetamide Hydrolase, EC 3.5.1.4
   Indole-3-acetamide + H2O -> Indoleacetate + NH3  (cytosol)
   Genes: lagg:B0E33_10030 or vei:Veis_0353
Subsystem: Tryptophan metabolism

1. 1-deoxy-1-imino-D-erythrose 4-phosphate synthase, EC 2.2.1.1
   ribose-5-phosphate + Aminofructose 6-phosphate <-> Iminoerythrose 4-phosphate + Sedoheptulose7-phosphate  (cytosol)
   Genes: gva:HMPREF0424_0902
Subsystem: Biosynthesis of ansamycins

1. GALU, EC 2.7.7.9
   UTP + Glucose-1-phosphate <-> PPi + UDP-glucose  (cytosol)
   Genes: gva:HMPREF0424_0790
Subsystem: Pentose and glucuronate interconversions

1. 4-isopropenyl-7-methyloxepan-2-one lactonohydrolase, EC 3.1.1.83
   (4S,7R)-4-Isopropenyl-7-methyl-2-oxo-oxepanone + H2O -> (3S)-6-Hydroxy-3-isopropenyl-heptanoate + H+  (cytosol)
   Genes: lmoi:VV02_08280
Subsystem: Limonene and pinene degradation

1. epsilon-Caprolactone lactonohydrolase, EC 3.1.1.-, 3.1.1.17
   2-Oxepanone + H2O -> 6-Hydroxyhexanoate + H+  (cytosol)
   Genes: lmoi:VV02_08280
Subsystem: Caprolactam degradation

1. Hydroxymethylglutaryl Coa Synthase, Mitochondrial, EC 2.3.3.10, 4.1.3.5
   Acetoacetyl-CoA + H2O + Acetyl-CoA -> CoA + H+ + HMG-CoA  (cytosol)
   Genes: gva:HMPREF0424_0359
Subsystem: Synthesis and degradation of ketone bodies

1. Udp-N-Acetyl-D-Glucosamine:Undecaprenyl-Phosphate N-Acetyl-D-Glucosamine Phosphotransferase, EC 2.7.8.33
   UDP-N-acetylglucosamine + Undecaprenylphosphate <-> Undecaprenyl diphospho N-acetyl-glucosamine + UMP  (cytosol)
   Genes: gva:HMPREF0424_1083
Subsystem: enterobacterial common antigen biosynthesis

1. Trichloroethanol:NAD+ oxidoreductase, EC 1.1.1.1
   Chloral hydrate + NADH + H+ <-> Trichloroethanol + H2O + NAD  (cytosol)
   Genes: gvg:HMPREF0421_20841
Subsystem: Metabolism of xenobiotics by cytochrome P450

1. cis-3-Chloro-2-propene-1-ol:NAD+ oxidoreductase, EC 1.1.1.1
   cis-3-Chloro-2-propene-1-ol + NAD <-> cis-3-Chloroallyl aldehyde + NADH + H+  (cytosol)
   Genes: gvg:HMPREF0421_20841 or gva:HMPREF0424_0254
2. Reduced Ferredoxin:Acetylene Oxidoreductase (Atp-Hydrolysing), EC 1.18.6.1
   Ethyne + H2O + ATP + H+ + Reducedferredoxin <-> Ethylene + ADP + Phosphate + Oxidizedferredoxin  (cytosol)
   Genes: con:TQ29_04800
Subsystem: Chloroalkane and chloroalkene degradation

1. Alcohol:Nad+ Oxidoreductase, EC 1.1.1.1
   (2-Naphthyl)methanol + NAD <-> 2-Naphthaldehyde + NADH + H+  (cytosol)
   Genes: gvg:HMPREF0421_20841 or gva:HMPREF0424_0254
2. 1-Hydroxymethylnaphthalene:Nad+ Oxidoreductase, EC 1.1.1.1
   1-Naphthalenemethanol + NAD <-> 1-Naphthaldehyde + NADH + H+  (cytosol)
   Genes: gvg:HMPREF0421_20841 or gva:HMPREF0424_0254
Subsystem: Naphthalene degradation

1. primary_alcohol:NAD+ oxidoreductase, EC 1.1.1.1, 1.1.1.71
   1-Alcohol + NAD <-> RCHO + NADH + H+  (cytosol)
   Genes: gvg:HMPREF0421_20841 or gva:HMPREF0424_0254
2. Acetyl-Coa C-Acyltransferase, Putative / 3-Ketoacyl-Coa Thiolase, Putative, EC 2.3.1.9
   2 Acetyl-CoA <-> CoA + Acetoacetyl-CoA  (cytosol)
   Genes: gva:HMPREF0424_0362
Subsystem: Fatty Acid Degradation

1. Retinol Dehydrogenase, EC 1.1.1.1, 1.1.1.105
   Retinol + NAD <-> Retinal + NADH + H+  (cytosol)
   Genes: gvg:HMPREF0421_20841
Subsystem: Retinol metabolism

1. 4-Carboxymethylbut-3-en-4-olide enol-lactonohydrolase, EC 3.1.1.24
   3-oxoadipate-enol-lactone + H2O <-> 3-Oxoadipate + H+  (cytosol)
   Genes: gau:GAU_3020
Subsystem: Benzoate degradation

1. Chloroacetic acid halidohydrolase, EC 3.8.1.2, 3.8.1.3
   Chloroacetic acid + H2O <-> Cl- + Glycolate + H+  (cytosol)
   Genes: gva:HMPREF0424_0848
Subsystem: Chlorocyclohexane and chlorobenzene degradation

1. FMN reductase, EC 1.5.1.-, 1.5.1.29, 1.5.1.38
   NADPH + FMN + H+ <-> FMNH2 + NADP  (cytosol)
   Genes: gvg:HMPREF0421_20229
Subsystem: Butirosin and neomycin biosynthesis

1. Acetyl-Coa C-Acyltransferase, Putative / 3-Ketoacyl-Coa Thiolase, Putative, EC 2.3.1.16, 2.3.1.9
   Butyryl-CoA + Acetyl-CoA <-> 3-Oxohexanoyl-CoA + CoA  (cytosol)
   Genes: gva:HMPREF0424_0362
Subsystem: Fatty acid elongation

1. Biotin:CoA ligase (AMP-forming), EC 6.2.1.11, 6.3.4.10, 6.3.4.11
   BIOT + ATP -> Biotinyl-5-AMP + PPi  (cytosol)
   Genes: wci:WS105_0555 or gva:HMPREF0424_1201
2. Biotinyl-5'-AMP:apo-[carboxylase] ligase (AMP-forming), EC 6.3.4.10, 6.3.4.11, 6.3.4.15
   Apo-[carboxylase] + Biotinyl-5-AMP <-> Holo-[carboxylase] + AMP + 2 H+  (cytosol)
   Genes: wci:WS105_0555 or gva:HMPREF0424_1201
Subsystem: Biotin metabolism

1. 4-Hydroxybutanoate:NAD+ oxidoreductase, EC 1.1.1.61, 1.2.1.16
   4-Oxobutanoate + NADH + H+ <-> 4-Hydroxybutanoate + NAD  (cytosol)
   Genes: gva:HMPREF0424_0561
2. butanal dehydrogenase, EC 1.2.1.10, 1.2.1.57, 1.2.1.87
   Butanal + NAD + CoA <-> NADH + H+ + Butyryl-CoA  (cytosol)
   Genes: gva:HMPREF0424_0254
Subsystem: Butanoate metabolism

1. Adenylyl-Molybdopterin:Molybdate Molybdate Transferase (Amp-Forming), EC 2.10.1.1
   Molybdate + 5'-O-{[({[(5aR,8R,9aR)-2-amino-4-oxo-6-sulfanyl-7-sulfido-3,5,5a,8,9a,10-hexahydro-4H-pyrano[3,2-g]pteridin-8-yl]methoxy}phosphinato)oxy]phosphinato}adenosine + H+ <-> Mo-molybdopterin + H2O + AMP  (cytosol)
   Genes: iva:Isova_2221 or aai:AARI_04680
Subsystem: molybdenum cofactor biosynthesis

1. N-Acetyl-D-galactosaminyl-(N-acetylneuraminyl)-D-galactosyl-D- glucosylceramide N-acetylhexosaminohydrolase, EC 3.2.1.52
   GM2 + H2O <-> N-Acetyl-beta-D-galactosamine + GM3  (cytosol)
   Genes: vig:BKP57_05100
Subsystem: Glycosphingolipid biosynthesis - ganglio series

1. Phosphoglycolate Phosphatase, Glyoxysomal, EC 3.1.3.18
   2-Phosphoglycolate + H2O -> Phosphate + Glycolate  (cytosol)
   Genes: cgy:CGLY_10085 or gva:HMPREF0424_0795
2. Formyltetrahydrofolate Hydrolase, EC 3.5.1.10
   H2O + 10-Formyltetrahydrofolate <-> Formate + H+ + Tetrahydrofolate  (cytosol)
   Genes: sali:L593_08190
Subsystem: Glyoxylate and dicarboxylate metabolism

1. alkanesulfonate, reduced-FMN:oxygen oxidoreductase, EC 1.14.14.5
   Alkanesulfonate + O2 + FMNH2 <-> H2O + FMN + Sulfite + RCHO  (cytosol)
   Genes: pam:PANA_1376
Subsystem: Sulfur metabolism

1. Estrone 3-sulfate sulfohydrolase, EC 3.1.6.1, 3.1.6.2
   Estrone 3-sulfate + H2O -> Estrone + Sulfate + H+  (cytosol)
   Genes: vir:X953_15095
Subsystem: Steroid hormone biosynthesis

1. D-Ribose Pyranase, EC 5.-.-.-, 5.4.99.-, 5.4.99.62
   Ribose <-> beta-D-Ribofuranose  (cytosol)
   Genes: gva:HMPREF0424_1335
Subsystem: ribose phosphorylation

1. Carbonic acid hydro-lyase, EC 4.2.1.1
   H+ + H2CO3 <-> H2O + CO2  (cytosol)
   Genes: gvh:HMPREF9231_0030
Subsystem: cyanate degradation

1. RXN-11126
   2 N5-formyl-N5-hydroxy-L-ornithine + L-Lysine + L-2,4-Diaminobutyrate + L-Glutamate + L-Arginine + 2 L-Serine + L-Tyrosine + 2 L-Threonine <-> ferribactin + 12 H2O  (cytosol)
2. rxn42091_c
   11 ATP + L-Glutamate + L-Lysine + L-Arginine + 2 L-Serine + L-Tyrosine + 2 L-Threonine + L-2,4-Diaminobutyrate + 2 N5-formyl-N5-hydroxy-L-ornithine <-> H2O + 11 PPi + 11 AMP + 22 H+ + ferribactin  (cytosol)
Subsystem: pyoverdine I biosynthesis

1. rxn41427_c, EC 2.8.1.m
   2 Reduced-ferredoxins + 3 H+ + H2S + L-Aspartate4-semialdehyde <-> 2 Oxidized-ferredoxins + H2O + Homocysteine  (cytosol)
Subsystem: L-methionine biosynthesis IV (archaea)

1. Pyridoxal 5'-Phosphate Synthase (Glutamine Hydrolyzing), EC 4.3.3.6
   L-Glutamine + ribose-5-phosphate + Glyceraldehyde3-phosphate -> Pyridoxal phosphate + 3 H2O + Phosphate + L-Glutamate + H+  (cytosol)
Subsystem: pyridoxal 5'-phosphate biosynthesis II

1. Anthranilate Hydroxylase, EC 1.14.12.1
   NADH-P-OR-NOP + O2 + 3 H+ + Anthranilate <-> NAD(P)+ + CO2 + NH3 + Catechol  (cytosol)
Subsystem: indole-3-acetate degradation

1. Maltodextrin Phosphorylase, EC 2.4.1.1
   Phosphate + Maltotetraose <-> Amylotriose + Glucose-1-phosphate  (cytosol)
2. RXN0-5183, EC 3.2.1.20
   H2O + Amylotriose <-> Maltose + ALPHA-D-GLUCOSE  (cytosol)
Subsystem: glycogen degradation I

1. L-Citrulline N5-carbamoyldihydrolase, EC 3.5.1.20
   H2O + 2 H+ + Citrulline <-> CO2 + NH3 + Ornithine  (cytosol)
Subsystem: L-proline biosynthesis II (from arginine)

1. squalene synthase, EC 2.5.1.21
   2 Farnesyldiphosphate + NADH-P-OR-NOP <-> 2 PPi + H+ + Supraene + NAD(P)+  (cytosol)
Subsystem: superpathway of ergosterol biosynthesis I

1. rxn42436_c, EC 2.6.1.77
   Pyruvate + Hypotaurine <-> 2-sulfinoacetaldehyde + L-Alanine  (cytosol)
2. rxn44232_c
   H2O + 2-sulfinoacetaldehyde <-> Acetaldehyde + Sulfite  (cytosol)
Subsystem: hypotaurine degradation

1. 4,4'-Diapophytoene:Fad Oxidoreductase, EC 1.3.8.2
   Dehydrosqualene -> 4,4'-Diaponeurosporene + 6 H+  (cytosol)
2. 4,4'-Diapophytoene:Fad Oxidoreductase, EC 1.3.8.o
   3 FADH2 + 4,4'-Diaponeurosporene -> 3 FAD + Dehydrosqualene  (cytosol)
Subsystem: Carotenoid biosynthesis

1. rxn46348_c, EC 1.3.1.101
   (2S)-2,3-bis{[(3R,7R,11R)-3,7,11,15-tetramethylhexadecyl]oxy}propyl phosphate + 8 NAD(P)+ <-> 2,3-Bis-O-(geranylgeranyl)glycerol 1-phosphate + 8 H+ + 8 NADH-P-OR-NOP  (cytosol)
2. rxn45744_c
   16 Oxidized-ferredoxins + (2S)-2,3-bis{[(3R,7R,11R)-3,7,11,15-tetramethylhexadecyl]oxy}propyl phosphate <-> 16 H+ + 2,3-Bis-O-(geranylgeranyl)glycerol 1-phosphate + 16 Reduced-ferredoxins  (cytosol)
Subsystem: archaetidylserine and archaetidylethanolamine biosynthesis

1. rxn11510, EC 2.7.1.-, 2.7.1.218
   ATP + fructoselysine <-> Fructoselysine 6-phosphate + ADP + H+  (cytosol)
2. R08125, EC 3.5.-.-
   H2O + Fructoselysine 6-phosphate <-> L-Lysine + beta-D-Glucose 6-phosphate  (cytosol)
Subsystem: fructoselysine and psicoselysine degradation

1. Udp-N-Acetyl-D-Mannosamine:N-Acetyl-Beta-D-Glucosaminyldiphosphoundecaprenol Beta-1,4-N-Acetylmannosaminyltransferase, EC 2.4.1.187
   UDP-N-acetyl-D-mannosamine + Undecaprenyl diphospho N-acetyl-glucosamine <-> N-Acetyl-beta-D-mannosaminyl-1,4-N-acetyl-D- glucosaminyldiphosphoundecaprenol + UDP  (cytosol)
Subsystem: poly(ribitol phosphate) wall teichoic acid biosynthesis I (B. subtilis)

1. SULFITE-REDUCTASE-FERREDOXIN-RXN, EC 1.8.7.1
   3 H2O + H2S + 6 Oxidized-ferredoxins <-> 6 H+ + Sulfite + 6 Reduced-ferredoxins  (cytosol)
Subsystem: assimilatory sulfate reduction II

1. Acyl-Coa:Sn-Glycerol-3-Phosphate 1-O-Acyltransferase, EC 2.3.1.15
   Glycerol-3-phosphate + strcoa <-> CoA + 1-octadecanoyl-sn-glycerol 3-phosphate  (cytosol)
Subsystem: superpathway of phospholipid biosynthesis I (bacteria)

1. bifurcating [FeFe] hydrogenase, EC 1.12.1.4
   NAD + 2 H2 + 2 Oxidized-ferredoxins <-> NADH + 3 H+ + 2 Reduced-ferredoxins  (cytosol)
Subsystem: hydrogen production I

1. RXN-9458.ce
   2 Fe2+ [extracellular] <-> 2 Fe2+ [cytosol]
Subsystem: iron reduction and absorption